purine deoxyribonucleosides degradation I in an organism or community that the file does not name
Subsystem of SRR22360836_bin.1 (ParkinsonLab/Chicken_microbiome), a genome-scale metabolic model of an organism or community that the file does not name. It holds 5 reactions and 2 genes.

1. Adenosine aminohydrolase (rxn01137_c0), EC 3.5.4.4
   H2O + H+ + Adenosine => NH3 + Inosine  (cytosol)
   Genes: k141_73736_8474_9424

2. Deoxyguanosine:orthophosphate ribosyltransferase (rxn01446_c0), EC 2.4.2.2, 2.4.2.4
   Phosphate + Deoxyguanosine <=> deoxyribose-1-phosphate + Guanine  (cytosol)
   Genes: k141_92243_6534_7844

3. deoxyuridine:orthophosphate 2-deoxy-D-ribosyltransferase (rxn01799_c0), EC 2.4.2.2, 2.4.2.4
   Phosphate + Deoxyuridine <=> deoxyribose-1-phosphate + Uracil  (cytosol)
   Genes: k141_92243_6534_7844

4. Deoxyinosine:orthophosphate ribosyltransferase (rxn01985_c0), EC 2.4.2.2, 2.4.2.4
   Phosphate + Deoxyinosine <=> deoxyribose-1-phosphate + HYXN  (cytosol)
   Genes: k141_92243_6534_7844

5. Deoxyadenosine aminohydrolase (rxn01858_c0), EC 3.5.4.4
   H2O + H+ + Deoxyadenosine => NH3 + Deoxyinosine  (cytosol)
   Genes: k141_73736_8474_9424